Metabolic pathways - Anas acuta (northern pintail) (part 11 of 11)
KEGG pathway aacu01100
Organism: Anas acuta (northern pintail) (Eukaryotes > Animals > Birds > Anseriformes)
Derived from the reference map by orthology, which does not show that the pathway is active here.
Only part of this genome's gene assignments is listed here.

Further reactions
Phosphatidylinositol-3,4,5-trisphosphate <=> 1-Phosphatidyl-D-myo-inositol 4,5-bisphosphate. ATP + 1-Phosphatidyl-D-myo-inositol 4,5-bisphosphate <=> ADP + Phosphatidylinositol-3,4,5-trisphosphate (R04545, EC 2.7.1.153). Catalysed by phosphatidylinositol-4,5-bisphosphate 3-kinase catalytic subunit alpha/beta/delta: PIK3CD (137843382), PIK3CB (137860848), PIK3CA (137861453); phosphatidylinositol-4,5-bisphosphate 3-kinase catalytic subunit gamma: PIK3CG (137849798).
D-Galactosyl-N-acetyl-D-galactosaminyl-(N-acetylneuraminyl)-D-galactosyl-D-glucosylceramide <=> N-Acetyl-D-galactosaminyl-(N-acetylneuraminyl)-D-galactosyl-D-glucosylceramide. D-Galactosyl-N-acetyl-D-galactosaminyl-(N-acetylneuraminyl)-D-galactosyl-D-glucosylceramide + H2O <=> N-Acetyl-D-galactosaminyl-(N-acetylneuraminyl)-D-galactosyl-D-glucosylceramide + D-Galactose (R04633, EC 3.2.1.23). Catalysed by beta-galactosidase: GLB1.
GM3 <=> Lactosylceramide. Lactosylceramide + N-Acetylneuraminate <=> GM3 + H2O (R03491, EC 3.2.1.18). Catalysed by sialidase-2/3/4: NEU3, NEU2, NEU4.
21-Deoxycortisol <=> 11beta-Hydroxyprogesterone. 21-Deoxycortisol + [Oxidized NADPH---hemoprotein reductase] + H2O <=> 11beta-Hydroxyprogesterone + [Reduced NADPH---hemoprotein reductase] + Oxygen (R04852, EC 1.14.14.19). Catalysed by steroid 17alpha-monooxygenase / 17alpha-hydroxyprogesterone deacetylase: CYP17A1.
5-Hydroxyindoleacetaldehyde <=> 5-Hydroxyindoleacetate. 5-Hydroxyindoleacetaldehyde + NAD+ + H2O <=> 5-Hydroxyindoleacetate + H+ + NADH (R04903, EC 1.2.1.3). Catalysed by aldehyde dehydrogenase family 9 member A1: ALDH9A1; aldehyde dehydrogenase family 7 member A1: ALDH7A1.
5-Hydroxyindoleacetaldehyde <=> 5-Hydroxyindoleacetate. 5-Hydroxyindoleacetaldehyde + Oxygen + H2O <=> 5-Hydroxyindoleacetate + Hydrogen peroxide (R04904, EC 1.2.3.1). Catalysed by aldehyde oxidase: AOX1.
5-Hydroxykynurenamine <=> 5-Hydroxykynurenine. 5-Hydroxykynurenamine + CO2 <=> 5-Hydroxykynurenine (R04909, EC 4.1.1.28). Catalysed by aromatic-L-amino-acid/L-tryptophan decarboxylase: DDC.
Se-Methyl-L-selenocysteine <=> Methaneselenol. Se-Methyl-L-selenocysteine + H2O <=> Pyruvate + Ammonia + Methaneselenol (R09366, EC 4.4.1.13). Catalysed by kynurenine---oxoglutarate transaminase / cysteine-S-conjugate beta-lyase / glutamine---phenylpyruvate transaminase: KYAT1, KYAT3.
L-Selenocystathionine <=> Selenohomocysteine. L-Selenocystathionine + H2O <=> Selenohomocysteine + Ammonia + Pyruvate (R04941, EC 4.4.1.13). Catalysed by kynurenine---oxoglutarate transaminase / cysteine-S-conjugate beta-lyase / glutamine---phenylpyruvate transaminase: KYAT1, KYAT3.
Selenohomocysteine <=> L-Selenomethionine. Selenohomocysteine + 5-Methyltetrahydropteroyltri-L-glutamate <=> L-Selenomethionine + Tetrahydropteroyltri-L-glutamate (R09365, EC 2.1.1.13). Catalysed by 5-methyltetrahydrofolate--homocysteine methyltransferase: MTR.
D-Urobilinogen <=> Bilirubin beta-diglucuronide. Bilirubin beta-diglucuronide + 2 H2O + 3 Reduced acceptor <=> D-Urobilinogen + 2 D-Glucuronate + 3 Acceptor (R04979, EC 3.2.1.31). Catalysed by beta-glucuronidase: GUSB.
GA1 <=> GA2. GA1 + H2O <=> GA2 + D-Galactose (R05112, EC 3.2.1.23). Catalysed by beta-galactosidase: GLB1.
trans-3-Chloroallyl aldehyde <=> trans-3-Chloro-2-propene-1-ol. trans-3-Chloro-2-propene-1-ol + NAD+ <=> trans-3-Chloroallyl aldehyde + NADH + H+ (R05233, EC 1.1.1.1). Catalysed by S-(hydroxymethyl)glutathione dehydrogenase / alcohol dehydrogenase: 137856419.
cis-3-Chloroallyl aldehyde <=> cis-3-Chloro-2-propene-1-ol. cis-3-Chloro-2-propene-1-ol + NAD+ <=> cis-3-Chloroallyl aldehyde + NADH + H+ (R05234, EC 1.1.1.1). Catalysed by S-(hydroxymethyl)glutathione dehydrogenase / alcohol dehydrogenase: 137856419.
1-Phosphatidyl-1D-myo-inositol 3,5-bisphosphate <=> 1-Phosphatidyl-1D-myo-inositol 3-phosphate. ATP + 1-Phosphatidyl-1D-myo-inositol 3-phosphate <=> ADP + 1-Phosphatidyl-1D-myo-inositol 3,5-bisphosphate (R05802, EC 2.7.1.150). Catalysed by 1-phosphatidylinositol-3-phosphate 5-kinase: PIKFYVE (137858334).
GD1a <=> GM1b. CMP-N-acetylneuraminate + GM1b <=> CMP + GD1a (R05959, EC 2.4.3.7). Catalysed by N-acetylgalactosaminide alpha-2,6-sialyltransferase (sialyltransferase 7D): ST6GALNAC4; N-acetylgalactosaminide alpha-2,6-sialyltransferase (sialyltransferase 7E): ST6GALNAC5 (137860663).
Forssman antigen <=> Globoside. UDP-N-acetyl-D-galactosamine + Globoside <=> UDP + Forssman antigen (R05965, EC 2.4.1.88). Catalysed by globoside alpha-N-acetylgalactosaminyltransferase: GBGT1.
Sialyl-3-paragloboside <=> IV3NeuAc,III3Fuc-nLc4Cer. GDP-L-fucose + Sialyl-3-paragloboside <=> GDP + IV3NeuAc,III3Fuc-nLc4Cer (R06075, EC 2.4.1.65). Catalysed by galactoside 3(4)-fucosyltransferase 3: 137844851.
Fuc-Lc4Cer <=> Lc4Cer. GDP-L-fucose + Lc4Cer <=> GDP + Fuc-Lc4Cer (R06155, EC 2.4.1.65). Catalysed by galactoside 3(4)-fucosyltransferase 3: 137844851.
Type IA glycolipid <=> ALeb glycolipid. GDP-L-fucose + Type IA glycolipid <=> GDP + ALeb glycolipid (R06162, EC 2.4.1.65). Catalysed by galactoside 3(4)-fucosyltransferase 3: 137844851.
L-Allothreonine <=> Glycine. L-Allothreonine <=> Glycine + Acetaldehyde (R06171, EC 4.1.2.48). Catalysed by threonine aldolase: 137841797.
20-HETE <=> Arachidonate. Arachidonate + [Reduced NADPH---hemoprotein reductase] + Oxygen <=> 20-HETE + [Oxidized NADPH---hemoprotein reductase] + H2O (R07041, EC 1.14.14.80). Catalysed by long-chain fatty acid omega-monooxygenase: CYP2U1 (137856487).
11H-14,15-EETA <=> 15(S)-HPETE. 15(S)-HPETE <=> 11H-14,15-EETA (R07043, EC 1.14.14.1). Catalysed by cytochrome P450 family 2 subfamily J: CYP2J2, 137860149.
15(S)-HPETE <=> Arachidonate. Arachidonate + Oxygen <=> 15(S)-HPETE (R01593, EC 1.13.11.33). Catalysed by arachidonate 15-lipoxygenase (second type) / 8-lipoxygenase (S-type): 137849139.
15(S)-HPETE <=> 15H-11,12-EETA (R07042, EC 1.14.14.1). Catalysed by cytochrome P450 family 2 subfamily J: CYP2J2, 137860149.
15H-11,12-EETA <=> 11,12,15-THETA. 15H-11,12-EETA + H2O <=> 11,12,15-THETA (R07044, EC 1.14.14.1). Catalysed by cytochrome P450 family 2 subfamily J: CYP2J2, 137860149.
11H-14,15-EETA <=> 11,14,15-THETA. 11H-14,15-EETA + H2O <=> 11,14,15-THETA (R07045, EC 1.14.14.1). Catalysed by cytochrome P450 family 2 subfamily J: CYP2J2, 137860149.
19(S)-HETE <=> Arachidonate. Arachidonate + [Reduced NADPH---hemoprotein reductase] + Oxygen <=> 19(S)-HETE + [Oxidized NADPH---hemoprotein reductase] + H2O (R07046, EC 1.14.14.1, 1.14.14.80). Catalysed by cytochrome P450 family 2 subfamily J: CYP2J2, 137860149; long-chain fatty acid omega-monooxygenase: CYP2U1.
9(10)-EpOME <=> Linoleate. Linoleate + Oxygen + NADPH + H+ <=> 9(10)-EpOME + NADP+ + H2O (R07055, EC 1.14.14.1). Catalysed by cytochrome P450 family 2 subfamily J: CYP2J2, 137860149.
12(13)-EpOME <=> Linoleate. Linoleate + Oxygen + NADPH + H+ <=> 12(13)-EpOME + NADP+ + H2O (R07056, EC 1.14.14.1). Catalysed by cytochrome P450 family 2 subfamily J: CYP2J2, 137860149.
1-(1-Alkenyl)-sn-glycero-3-phosphoethanolamine <=> O-1-Alk-1-enyl-2-acyl-sn-glycero-3-phosphoethanolamine. O-1-Alk-1-enyl-2-acyl-sn-glycero-3-phosphoethanolamine + H2O <=> 1-(1-Alkenyl)-sn-glycero-3-phosphoethanolamine + Carboxylate (R07379, EC 3.1.1.4). Catalysed by secretory phospholipase A2: PLA2G3, PLA2G1B, PROCA1, 137843337, 137843338, 137843339, PLA2G12A, PLA2G12B, 137863709, PLA2G10; phospholipase B1, membrane-associated: PLB1; cytosolic phospholipase A2: 137844259, 137857444, 137857448, 137857457; calcium-independent phospholipase A2: PLA2G6.
1-(1-Alkenyl)-sn-glycero-3-phosphoethanolamine <=> 1-(1-Alkenyl)-sn-glycerol. 1-(1-Alkenyl)-sn-glycero-3-phosphoethanolamine + H2O <=> 1-(1-Alkenyl)-sn-glycerol + Ethanolamine phosphate (R07380, EC 3.1.4.-). Catalysed by ectonucleotide pyrophosphatase/phosphodiesterase family member 6: ENPP6 (137856221).
1-(1-Alkenyl)-sn-glycero-3-phosphoethanolamine <=> 1-(1-Alkenyl)-sn-glycero-3-phosphate. 1-(1-Alkenyl)-sn-glycero-3-phosphoethanolamine + H2O <=> 1-(1-Alkenyl)-sn-glycero-3-phosphate + Ethanolamine (R07388, EC 3.1.4.39). Catalysed by ectonucleotide pyrophosphatase/phosphodiesterase family member 2: ENPP2 (137851429); lysophospholipase D: GDPD1 (137842118).
9-cis-Retinol <=> 9-cis-Retinal. 9-cis-Retinol + NAD+ <=> 9-cis-Retinal + NADH + H+ (R08382, EC 1.1.1.315). Catalysed by 11-cis-retinol dehydrogenase / 3alpha-hydroxysteroid dehydrogenase: RDH5.
9-cis-Retinal <=> 9-cis-Retinoic acid. 9-cis-Retinal + Oxygen + H2O <=> 9-cis-Retinoic acid + Hydrogen peroxide (R08384, EC 1.2.3.1). Catalysed by aldehyde oxidase: AOX1.
9-cis-Retinal <=> 9-cis-Retinoic acid. 9-cis-Retinal + NAD+ + H2O <=> 9-cis-Retinoic acid + NADH + H+ (R08385, EC 1.2.1.36). Catalysed by retinal dehydrogenase: ALDH1A1, ALDH1A2, ALDH1A3.
9-cis-Retinol <=> 9-cis-Retinal. 9-cis-Retinol + NADP+ <=> 9-cis-Retinal + NADPH + H+ (R08383, EC 1.1.1.-). Catalysed by retinol dehydrogenase 12: 137857544.
Allopregnanolone <=> 5alpha-Pregnane-3alpha,17alpha-diol-20-one. Allopregnanolone + [Reduced NADPH---hemoprotein reductase] + Oxygen <=> 5alpha-Pregnane-3alpha,17alpha-diol-20-one + [Oxidized NADPH---hemoprotein reductase] + H2O (R13213, EC 1.14.14.19). Catalysed by steroid 17alpha-monooxygenase / 17alpha-hydroxyprogesterone deacetylase: CYP17A1.
N-Acetyl-D-galactosamine <=> N-Acetyl-alpha-D-galactosamine 1-phosphate. N-Acetyl-D-galactosamine + ATP <=> N-Acetyl-alpha-D-galactosamine 1-phosphate + ADP (R08967, EC 2.7.1.157). Catalysed by N-acetylgalactosamine kinase: GALK2 (137863106).
Links Long-chain acyl-CoA and CoA. Long-chain acyl-CoA + H2O <=> Long-chain fatty acid + CoA (R09450, EC 3.1.2.2). Catalysed by acyl-coenzyme A thioesterase THEM4: 137845441; acyl-coenzyme A thioesterase 7: ACOT7; acyl-coenzyme A thioesterase MBLAC2: MBLAC2 (137848695).
Phosphatidylinositol-3,4,5-trisphosphate <=> 1-Phosphatidyl-1D-myo-inositol 3,4-bisphosphate. Phosphatidylinositol-3,4,5-trisphosphate + H2O <=> 1-Phosphatidyl-1D-myo-inositol 3,4-bisphosphate + Orthophosphate (R09827, EC 3.1.3.36, 3.1.3.86). Catalysed by inositol polyphosphate 5-phosphatase INPP5B/F: INPP5B, OCRL; phosphatidylinositol-3,4,5-trisphosphate 5-phosphatase 1: INPP5D (137861178); phosphatidylinositol-3,4,5-trisphosphate 5-phosphatase 2: INPPL1 (137857323), 137863892; inositol polyphosphate 5-phosphatase INPP5E: INPP5E; synaptojanin: SYNJ2, SYNJ1.
Leukotriene C4 <=> Leukotriene D4. Leukotriene C4 + H2O <=> Leukotriene D4 + L-Glutamate (R09875, EC 3.4.19.14). Catalysed by gamma-glutamyltranspeptidase / glutathione hydrolase / leukotriene-C4 hydrolase: GGT5, GGT1.
2,3-Epoxymenaquinone <=> Menaquinol. 2,3-Epoxymenaquinone + Gla protein + H2O <=> Menaquinol + Gla protein precursor + CO2 + Oxygen (R09991, EC 4.1.1.90). Catalysed by vitamin K-dependent gamma-carboxylase: GGCX.
2,3-Epoxymenaquinone <=> Menaquinone. 2,3-Epoxymenaquinone + Dithiothreitol <=> Menaquinone + Oxidized dithiothreitol + H2O (R09992, EC 1.17.4.4). Catalysed by vitamin-K-epoxide reductase (warfarin-sensitive): VKORC1L1.
Linamarin <=> Acetone cyanohydrin. Linamarin + H2O <=> Acetone cyanohydrin + beta-D-Glucose (R10040, EC 3.2.1.21). Catalysed by beta-glucosidase: 137842964.
N-Acetylaspartylglutamylglutamate <=> N-Acetylaspartylglutamate. N-Acetylaspartylglutamylglutamate + H2O <=> N-Acetylaspartylglutamate + L-Glutamate (R10688, EC 3.4.17.21). Catalysed by glutamate carboxypeptidase II (folate hydrolase 1): 137849357.
N-Acetylaspartylglutamate <=> N-Acetyl-L-aspartate. N-Acetylaspartylglutamate + H2O <=> N-Acetyl-L-aspartate + L-Glutamate (R10687, EC 3.4.17.21). Catalysed by glutamate carboxypeptidase II (folate hydrolase 1): 137849357.
Very-long-chain (3R)-3-hydroxyacyl-CoA <=> Very-long-chain 3-oxoacyl-CoA. Very-long-chain (3R)-3-hydroxyacyl-CoA + NADP+ <=> Very-long-chain 3-oxoacyl-CoA + NADPH + H+ (R10826, EC 1.1.1.330). Catalysed by 17beta-estradiol 17-dehydrogenase / very-long-chain 3-oxoacyl-CoA reductase: HSD17B12.
Very-long-chain (3R)-3-hydroxyacyl-CoA <=> Very-long-chain trans-2,3-dehydroacyl-CoA. Very-long-chain (3R)-3-hydroxyacyl-CoA <=> Very-long-chain trans-2,3-dehydroacyl-CoA + H2O (R10827, EC 4.2.1.134). Catalysed by very-long-chain (3R)-3-hydroxyacyl-CoA dehydratase: HACD4 (137847662), HACD1 (137852265), HACD2 (137858986), HACD3 (137862907).
1-Phosphatidyl-1D-myo-inositol 3,5-bisphosphate <=> 1-Phosphatidyl-1D-myo-inositol 5-phosphate. 1-Phosphatidyl-1D-myo-inositol 3,5-bisphosphate + H2O <=> 1-Phosphatidyl-1D-myo-inositol 5-phosphate + Orthophosphate (R10928, EC 3.1.3.95). Catalysed by myotubularin: MTM1; myotubularin-related protein 1/2: MTMR2 (137849699), MTMR1 (137863841); myotubularin-related protein 3/4: MTMR3 (137841331), MTMR4 (137842402); myotubularin-related protein 14: MTMR14 (137862333).
1-Phosphatidyl-1D-myo-inositol 5-phosphate <=> 1-Phosphatidyl-D-myo-inositol 4,5-bisphosphate. ATP + 1-Phosphatidyl-1D-myo-inositol 5-phosphate <=> ADP + 1-Phosphatidyl-D-myo-inositol 4,5-bisphosphate (R05803, EC 2.7.1.149). Catalysed by 1-phosphatidylinositol-5-phosphate 4-kinase: PIP4K2B (137844359), PIP4K2A (137852234).
(S)-2-Aminobutanoate <=> 2-Oxobutanoate. (S)-2-Aminobutanoate + 2-Oxoglutarate <=> 2-Oxobutanoate + L-Glutamate (R10991, EC 2.6.1.42). Catalysed by branched-chain amino acid aminotransferase: BCAT1.
(S)-2-Aminobutanoate <=> 2-Oxobutanoate. L-Alanine + 2-Oxobutanoate <=> Pyruvate + (S)-2-Aminobutanoate (R10992, EC 2.6.1.44). Catalysed by alanine-glyoxylate transaminase / (R)-3-amino-2-methylpropionate-pyruvate transaminase: AGXT2.
(S)-2-Aminobutanoate <=> gamma-L-Glutamyl-L-2-aminobutyrate. ATP + L-Glutamate + (S)-2-Aminobutanoate <=> ADP + Orthophosphate + gamma-L-Glutamyl-L-2-aminobutyrate (R10993, EC 6.3.2.2). Catalysed by glutamate---cysteine ligase catalytic subunit: GCLC; glutamate---cysteine ligase regulatory subunit: GCLM.
gamma-L-Glutamyl-L-2-aminobutyrate <=> Ophthalmate. ATP + gamma-L-Glutamyl-L-2-aminobutyrate + Glycine <=> ADP + Orthophosphate + Ophthalmate (R10994, EC 6.3.2.3). Catalysed by glutathione synthase: GSS.
1-Phosphatidyl-1D-myo-inositol 3,5-bisphosphate <=> 1-Phosphatidyl-1D-myo-inositol 3-phosphate. 1-Phosphatidyl-1D-myo-inositol 3,5-bisphosphate + H2O <=> 1-Phosphatidyl-1D-myo-inositol 3-phosphate + Orthophosphate (R12124, EC 3.1.3.-). Catalysed by phosphatidylinositol 3,5-bisphosphate 5-phosphatase: FIG4 (137854394).
Polyprenol <=> Dolichol. Dolichol + NADP+ <=> Polyprenol + NADPH + H+ (R12299, EC 1.3.1.94). Catalysed by 3-oxo-5-alpha-steroid 4-dehydrogenase 3 / polyprenol reductase: SRD5A3.
Dolichol <=> Dolichyl phosphate. CTP + Dolichol <=> CDP + Dolichyl phosphate (R01018, EC 2.7.1.108). Catalysed by dolichol kinase: DOLK (137842817).
Dolichol <=> Dolichal. Dolichol + NADP+ <=> Dolichal + NADPH + H+ (R13403, EC 1.1.1.441). Catalysed by polyprenol dehydrogenase [NAD(P)H]: DHRSX (137856587).
Dolichal <=> ditrans,polycis-Polyprenal. Dolichal + NADP+ <=> ditrans,polycis-Polyprenal + NADPH + H+ (R13444, EC 1.3.1.94). Catalysed by 3-oxo-5-alpha-steroid 4-dehydrogenase 3 / polyprenol reductase: SRD5A3.
C22972 <=> C22966 + Hexadecanoic acid. C22972 + H2O <=> C22966 + Hexadecanoic acid (R12687, EC 3.-.-.-). Catalysed by GPI inositol-deacylase: PGAP1.
C22966 <=> C22967. C22966 + H2O <=> C22967 + Unsaturated fatty acid (R13395, EC 3.1.1.-). Catalysed by post-GPI attachment to proteins factor 3: PGAP3.
Daidzin <=> Daidzein. Daidzin + H2O <=> Daidzein + beta-D-Glucose (R13051, EC 3.2.1.21). Catalysed by beta-glucosidase: 137842964.
Type II A antigen <=> III3,IV2Fuca,IV3GalNAca-nLc4-Cer. Type II A antigen + GDP-L-fucose <=> III3,IV2Fuca,IV3GalNAca-nLc4-Cer + GDP (R13173, EC 2.4.1.65). Catalysed by galactoside 3(4)-fucosyltransferase 3: 137844851.
5alpha-Pregnane-3,20-dione <=> 5alpha-Pregnan-17alpha-ol-3,20-dione. 5alpha-Pregnane-3,20-dione + [Reduced NADPH---hemoprotein reductase] + Oxygen <=> 5alpha-Pregnan-17alpha-ol-3,20-dione + [Oxidized NADPH---hemoprotein reductase] + H2O (R13212, EC 1.14.14.19). Catalysed by steroid 17alpha-monooxygenase / 17alpha-hydroxyprogesterone deacetylase: CYP17A1.
(GlcN)1 (Man)3 (EtN)2 (P)2 (protein)1 (Ino-P)1 <=> (GalNAc)1 (GlcN)1 (Man)3 (EtN)2 (P)2 (protein)1 (Ino-P)1. UDP-N-acetyl-D-galactosamine + G13046 <=> UDP + G13350 (R13390). Catalysed by post-GPI attachment to proteins factor 4: PGAP4 (137847799).
(GalNAc)1 (GlcN)1 (Man)3 (EtN)2 (P)2 (protein)1 (Ino-P)1 <=> (Gal)1 (GalNAc)1 (GlcN)1 (Man)3 (EtN)2 (P)2 (protein)1 (Ino-P)1. UDP-D-galactose + G13350 <=> UDP + G13351 (R13391, EC 2.4.1.62). Catalysed by ganglioside galactosyltransferase: B3GALT4.
Polyprenol <=> ditrans,polycis-Polyprenal. Polyprenol + NAD+ <=> ditrans,polycis-Polyprenal + NADH + H+ (R13402, EC 1.1.1.441). Catalysed by polyprenol dehydrogenase [NAD(P)H]: DHRSX.
21-Deoxycortisol <=> 11beta-Hydroxyandrost-4-ene-3,17-dione. 21-Deoxycortisol + [Reduced NADPH---hemoprotein reductase] + Oxygen <=> 11beta-Hydroxyandrost-4-ene-3,17-dione + Acetate + [Oxidized NADPH---hemoprotein reductase] + H2O (R13460, EC 1.14.14.32). Catalysed by steroid 17alpha-monooxygenase / 17alpha-hydroxyprogesterone deacetylase: CYP17A1.
Acyl-[acyl-carrier protein] + Malonyl-[acyl-carrier protein] <=> 3-Oxoacyl-[acyl-carrier protein] + CO2 + Acyl-carrier protein (R02768, EC 2.3.1.179). Catalysed by 3-oxoacyl-[acyl-carrier-protein] synthase II: OXSM.

Other genes on the map
UQCRFS1 (137861851): ubiquinol-cytochrome c reductase iron-sulfur subunit [K00411; EC 7.1.1.8]
137847428: ubiquinol-cytochrome c reductase cytochrome b subunit [K00412]
CYC1 (137848738): ubiquinol-cytochrome c reductase cytochrome c1 subunit [K00413]
UQCRC1 (137862382): ubiquinol-cytochrome c reductase core subunit 1 [K00414]
UQCRC2 (137865023): ubiquinol-cytochrome c reductase core subunit 2 [K00415]
UQCRH (137860141): ubiquinol-cytochrome c reductase subunit 6 [K00416]
UQCRQ (137864161): ubiquinol-cytochrome c reductase subunit 8 [K00418]
UQCR10 (137841089): ubiquinol-cytochrome c reductase subunit 9 [K00419]
UQCR11 (137845024): ubiquinol-cytochrome c reductase subunit 10 [K00420]
SCD5 (137855895): stearoyl-CoA desaturase (Delta-9 desaturase) [K00507; EC 1.14.19.1]
SCD (137859139): stearoyl-CoA desaturase (Delta-9 desaturase) [K00507; EC 1.14.19.1]
ST6GAL2 (137855416): beta-galactoside alpha-2,6-sialyltransferase (sialyltransferase 2) [K00779; EC 2.4.3.1]
ATP4A (137848812): H+/K+-exchanging ATPase subunit alpha [K01542; EC 7.2.2.19]
ATP4B (137855005): H+/K+-exchanging ATPase subunit beta [K01543; EC 7.2.2.19]
ATP12A (137843782): non-gastric H+/K+-exchanging ATPase [K01544; EC 7.2.2.19]
GLCE (137862885): heparosan-N-sulfate-glucuronate 5-epimerase [K01793; EC 5.1.3.17]
ATP5PB (137843989): F-type H+-transporting ATPase subunit b [K02127]
ATP5MC1 (137844402): F-type H+-transporting ATPase subunit c [K02128]
137846016: F-type H+-transporting ATPase subunit c [K02128]
137846062: F-type H+-transporting ATPase subunit c [K02128]
ATP5MC3 (137858271): F-type H+-transporting ATPase subunit c [K02128]
ATP5ME (137848240): F-type H+-transporting ATPase subunit e [K02129]
ATP5MF (137864983): F-type H+-transporting ATPase subunit f [K02130]
ATP5F1A (137846995): F-type H+-transporting ATPase subunit alpha [K02132]
ATP5F1B (137845849): F-type H+-transporting ATPase subunit beta [K02133; EC 7.1.2.2]
ATP5F1D (137844905): F-type H+-transporting ATPase subunit delta [K02134]
ATP5F1E (137865219): F-type H+-transporting ATPase subunit epsilon [K02135]
ATP5F1C (137849913): F-type H+-transporting ATPase subunit gamma [K02136]
ATP5PO (137859547): F-type H+-transporting ATPase subunit O [K02137]
ATP5PD (137841590): F-type H+-transporting ATPase subunit d [K02138]
ATP5MG (137843771): F-type H+-transporting ATPase subunit g [K02140]
ATP6V1H (137851082): V-type H+-transporting ATPase subunit H [K02144]
137845444: V-type H+-transporting ATPase subunit A [K02145; EC 7.1.2.2]
ATP6V1A (137864502): V-type H+-transporting ATPase subunit A [K02145; EC 7.1.2.2]
ATP6V0D2 (137851255): V-type H+-transporting ATPase subunit d [K02146]
ATP6V0D1 (137862084): V-type H+-transporting ATPase subunit d [K02146]
ATP6V1B2 (137845228): V-type H+-transporting ATPase subunit B [K02147]
ATP6V1B1 (137855378): V-type H+-transporting ATPase subunit B [K02147]
ATP6V1C1 (137851371): V-type H+-transporting ATPase subunit C [K02148]
ATP6V1C2 (137854758): V-type H+-transporting ATPase subunit C [K02148]
ATP6V1D (137857556): V-type H+-transporting ATPase subunit D [K02149]
ATP6V1E1 (137844251): V-type H+-transporting ATPase subunit E [K02150]
137849244: V-type H+-transporting ATPase subunit F [K02151]
ATP6V1G1 (137842789): V-type H+-transporting ATPase subunit G [K02152]
ATP6V1G3 (137860168): V-type H+-transporting ATPase subunit G [K02152]
ATP6V0E2 (137859279): V-type H+-transporting ATPase subunit e [K02153]
ATP6V0E1 (137864491): V-type H+-transporting ATPase subunit e [K02153]
ATP6V0A2 (137841431): V-type H+-transporting ATPase subunit a [K02154]
ATP6V0A1 (137844321): V-type H+-transporting ATPase subunit a [K02154]
ATP6V0A4 (137845985): V-type H+-transporting ATPase subunit a [K02154]
TCIRG1 (137858068): V-type H+-transporting ATPase subunit a [K02154]
ATP6V0C (137864789): V-type H+-transporting ATPase 16kDa proteolipid subunit [K02155]
COX11 (137841538): cytochrome c oxidase assembly protein subunit 11 [K02258]
COX17 (137864207): cytochrome c oxidase assembly protein subunit 17 [K02260]
COX4I1 (137861729): cytochrome c oxidase subunit 4 [K02263]
COX5A (137862835): cytochrome c oxidase subunit 5a [K02264]
COX5B (137845323): cytochrome c oxidase subunit 5b [K02265]
COX6A1 (137841217): cytochrome c oxidase subunit 6a [K02266]
COX6B1 (137846668): cytochrome c oxidase subunit 6b [K02267]
COX6C (137851344): cytochrome c oxidase subunit 6c [K02268]
COX7A2L (137853891): cytochrome c oxidase subunit 7a [K02270]
COX7A2 (137854570): cytochrome c oxidase subunit 7a [K02270]
COX7B (137863565): cytochrome c oxidase subunit 7b [K02271]
COX7C (137848259): cytochrome c oxidase subunit 7c [K02272]
NDST1 (137864130): heparan sulfate N-deacetylase/N-sulfotransferase NDST1 [K02576; EC 3.5.1.-, 2.8.2.8]
NDST2 (137859922): heparan sulfate N-deacetylase/N-sulfotransferase NDST2 [K02577; EC 3.5.1.-, 2.8.2.8]
137856558: heparan sulfate N-deacetylase/N-sulfotransferase NDST3 [K02578; EC 3.5.1.-, 2.8.2.8]
137856551: heparan sulfate N-deacetylase/N-sulfotransferase NDST4 [K02579; EC 3.5.1.-, 2.8.2.8]
SLC33A1 (137860838): MFS transporter, PAT family, solute carrier family 33 (acetyl-CoA transportor), member 1 [K03372; EC 2.3.1.-]
ATP6V0B (137860114): V-type H+-transporting ATPase 21kDa proteolipid subunit [K03661]
ATP6AP1 (137849706): V-type H+-transporting ATPase S1 subunit [K03662]
ST3GAL6 (137863163): N-acetyllactosaminide alpha-2,3-sialyltransferase (sialyltransferase 10) [K03792; EC 2.4.3.6]
NDUFS4 (137847884): NADH dehydrogenase (ubiquinone) Fe-S protein 4 [K03937]
NDUFS5 (137843055): NADH dehydrogenase (ubiquinone) Fe-S protein 5 [K03938]
NDUFS6 (137850802): NADH dehydrogenase (ubiquinone) Fe-S protein 6 [K03939]
NDUFV3 (137857898): NADH dehydrogenase (ubiquinone) flavoprotein 3 [K03944]
NDUFA1 (137863972): NADH dehydrogenase (ubiquinone) 1 alpha subcomplex subunit 1 [K03945]
NDUFA2 (137864436): NADH dehydrogenase (ubiquinone) 1 alpha subcomplex subunit 2 [K03946]
NDUFA5 (137849707): NADH dehydrogenase (ubiquinone) 1 alpha subcomplex subunit 5 [K03949]
NDUFA6 (137849447): NADH dehydrogenase (ubiquinone) 1 alpha subcomplex subunit 6 [K03950]
NDUFA8 (137842572): NADH dehydrogenase (ubiquinone) 1 alpha subcomplex subunit 8 [K03952]
NDUFA9 (137841397): NADH dehydrogenase (ubiquinone) 1 alpha subcomplex subunit 9 [K03953]
NDUFA10 (137858422): NADH dehydrogenase (ubiquinone) 1 alpha subcomplex subunit 10 [K03954]
NDUFAB1 (137865059): NADH dehydrogenase (ubiquinone) 1 alpha/beta subcomplex 1, acyl-carrier protein [K03955]
NDUFB1 (137856974): NADH dehydrogenase (ubiquinone) 1 beta subcomplex subunit 1 [K03957]
NDUFB2 (137845690): NADH dehydrogenase (ubiquinone) 1 beta subcomplex subunit 2 [K03958]
NDUFB3 (137858648): NADH dehydrogenase (ubiquinone) 1 beta subcomplex subunit 3 [K03959]
NDUFB5 (137861258): NADH dehydrogenase (ubiquinone) 1 beta subcomplex subunit 5 [K03961]
NDUFB8 (137859974): NADH dehydrogenase (ubiquinone) 1 beta subcomplex subunit 8 [K03964]
NDUFB9 (137851467): NADH dehydrogenase (ubiquinone) 1 beta subcomplex subunit 9 [K03965]
NDUFB10 (137864782): NADH dehydrogenase (ubiquinone) 1 beta subcomplex subunit 10 [K03966]
NDUFC1 (137855998): NADH dehydrogenase (ubiquinone) 1 subunit C1 [K03967]
NDUFC2 (137865360): NADH dehydrogenase (ubiquinone) 1 subunit C2 [K03968]
GPAA1 (137848736): GPI-anchor transamidase subunit GAA1 [K05289]
PIGK (137860662): GPI-anchor transamidase subunit K [K05290]
PIGS (137842192): GPI-anchor transamidase subunit S [K05291]
PIGT (137865325): GPI-anchor transamidase subunit T [K05292]
PIGU (137865207): GPI-anchor transamidase subunit U [K05293]
CYCS (137852460): cytochrome c [K08738]
B4GALNT4 (137857358): beta-1,4-N-acetylgalactosaminyltransferase 4 [K09657; EC 2.4.1.244]
CHST8 (137861835): carbohydrate 4-sulfotransferase 8 [K09672; EC 2.8.2.-]
CHST9 (137851062): carbohydrate 4-sulfotransferase 9 [K09673; EC 2.8.2.-]
CHST10 (137855901): carbohydrate 3-sulfotransferase 10 [K09674; EC 2.8.2.-]
B3GAT2 (137854605): galactosylgalactosylxylosylprotein 3-beta-glucuronosyltransferase 2 [K10157; EC 2.4.1.135]
NDUFA12 (137849004): NADH dehydrogenase (ubiquinone) 1 alpha subcomplex subunit 12 [K11352]
NDUFA13 (137844837): NADH dehydrogenase (ubiquinone) 1 alpha subcomplex subunit 13 [K11353]
PFKFB1 (137848932): 6-phosphofructo-2-kinase / fructose-2,6-biphosphatase 1 [K19028; EC 2.7.1.105, 3.1.3.46]
PFKFB2 (137844214): 6-phosphofructo-2-kinase / fructose-2,6-biphosphatase 2 [K19029; EC 2.7.1.105, 3.1.3.46]
137862596: 6-phosphofructo-2-kinase / fructose-2,6-biphosphatase 4 [K19030; EC 2.7.1.105, 3.1.3.46]

Modules complete in this genome
Steroid hormone biosynthesis, cholesterol => pregnenolone => progesterone (M00107)
C21-Steroid hormone biosynthesis, progesterone => cortisol/cortisone (M00109)
Serine biosynthesis, glycerate-3P => serine (M00020)
GABA (gamma-Aminobutyrate) shunt (M00027)
Thyroid hormone biosynthesis, tyrosine => triiodothyronine/thyroxine (M00043)
C10-C20 isoprenoid biosynthesis, non-plant eukaryotes (M00367)
Ubiquinone biosynthesis, eukaryotes, 4-hydroxybenzoate + polyprenyl-PP => ubiquinone (M00128)
Ascorbate biosynthesis, animals, glucose-1P => ascorbate (M00129)
Pyrimidine degradation, uracil => beta-alanine, thymine => 3-aminoisobutanoate (M00046)
Adenine ribonucleotide biosynthesis, IMP => ADP,ATP (M00049)
Inositol phosphate metabolism, PI=> PIP2 => Ins(1,4,5)P3 => Ins(1,3,4,5)P4 (M00130)
Inositol phosphate metabolism, Ins(1,3,4)P3 => phytate (M00132)
Polyamine biosynthesis, arginine => ornithine => putrescine (M00134)
Lysine degradation, lysine => saccharopine => acetoacetyl-CoA (M00032)
Leucine degradation, leucine => acetoacetate + acetyl-CoA (M00036)
beta-Oxidation, acyl-CoA synthesis (M00086)
Lactosylceramide biosynthesis (M00066)
N-glycan precursor biosynthesis (M00055)
Glycosaminoglycan biosynthesis, chondroitin sulfate backbone (M00058)
Glycosaminoglycan biosynthesis, heparan sulfate backbone (M00059)
Melatonin biosynthesis, animals, tryptophan => serotonin => melatonin (M00037)
Tryptophan metabolism, tryptophan => kynurenine => 2-aminomuconate (M00038)
Catecholamine biosynthesis, tyrosine => dopamine => noradrenaline => adrenaline (M00042)
Creatine pathway (M00047)
NADH dehydrogenase (ubiquinone) Fe-S protein/flavoprotein complex, mitochondria (M00143)
Citrate cycle, first carbon oxidation, oxaloacetate => 2-oxoglutarate (M00010)
Glycolysis, core module involving three-carbon compounds (M00002)
Gluconeogenesis, oxaloacetate => fructose-6P (M00003)
PRPP biosynthesis, ribose-5P => PRPP (M00005)
Pentose phosphate pathway, oxidative phase, glucose-6P => ribulose-5P (M00006)
Glycolysis (Embden-Meyerhof pathway), glucose => pyruvate (M00001)
Glutathione biosynthesis, glutamate => glutathione (M00118)
Fatty acid elongation in endoplasmic reticulum (M00415)
Pentose phosphate pathway, non-oxidative phase, fructose-6P => ribose-5P (M00007)
Glucuronate pathway (uronate pathway) (M00014)
Proline biosynthesis, glutamate => proline (M00015)
Coenzyme A biosynthesis, pantothenate => CoA (M00120)
C5 isoprenoid biosynthesis, mevalonate pathway (M00095)
Acylglycerol degradation (M00098)
Sphingosine biosynthesis (M00099)
Sphingosine degradation (M00100)
Cytochrome bc1 complex respiratory unit (M00151)
UDP-Glc biosynthesis, Glc => UDP-Glc (M00549)
Betaine biosynthesis, choline => betaine (M00555)
Galactose degradation, Leloir pathway, galactose => alpha-D-glucose-1P (M00632)
UDP-Gal biosynthesis, Gal => UDP-Gal (M00554)
Sulfoglycolipids biosynthesis, ceramide/1-alkyl-2-acylglycerol => sulfatide/seminolipid (M00067)
Glycosphingolipid biosynthesis, globo-series, LacCer => Gb4Cer (M00068)
Glycosphingolipid biosynthesis, ganglio series, LacCer => GT3 (M00069)
Glycosphingolipid biosynthesis, lacto-series, LacCer => Lc4Cer (M00070)
Glycosphingolipid biosynthesis, neolacto-series, LacCer => nLc4Cer (M00071)
N-glycosylation by oligosaccharyltransferase (M00072)
N-glycan biosynthesis, complex type (M00075)
Dermatan sulfate degradation (M00076)
Chondroitin sulfate degradation (M00077)
V-type ATPase, eukaryotes (M00160)
Heparan sulfate degradation (M00078)
Keratan sulfate degradation (M00079)
Fatty acid biosynthesis, initiation (M00082)
Fatty acid biosynthesis, elongation (M00083)
Pyruvate oxidation, pyruvate => acetyl-CoA (M00307)
Fatty acid elongation in mitochondria (M00085)
beta-Oxidation (M00087)
Triacylglycerol biosynthesis (M00089)
Phosphatidylcholine (PC) biosynthesis, choline => PC (M00090)
Phosphatidylcholine (PC) biosynthesis, PE => PC (M00091)
Phosphatidylethanolamine (PE) biosynthesis, ethanolamine => PE (M00092)
Ceramide biosynthesis (M00094)
beta-Oxidation, peroxisome, VLCFA (M00861)
Heme biosynthesis, animals and fungi, glycine => heme (M00868)
Tetrahydrobiopterin biosynthesis, GTP => BH4 (M00842)
Glycogen degradation, glycogen => glucose-6P (M00855)
Glycogen biosynthesis, glucose-1P => glycogen/starch (M00854)
Lipoic acid biosynthesis, eukaryotes, octanoyl-ACP => dihydrolipoyl-H (M00882)
Lipoic acid biosynthesis, animals and bacteria, octanoyl-ACP => dihydrolipoyl-H => dihydrolipoyl-E2 (M00883)
Molybdenum cofactor biosynthesis, GTP => molybdenum cofactor (M00880)
UDP-GlcNAc biosynthesis, eukaryotes, Fru-6P => UDP-GlcNAc (M00892)
beta-Oxidation, peroxisome, tri/dihydroxycholestanoyl-CoA => choloyl/chenodeoxycholoyl-CoA (M00862)
Pyrimidine deoxyribonucleotide biosynthesis, UDP => dTTP (M00938)
CMP-Neu5Ac/Neu5Gc biosynthesis, animals, UDP-GlcNAc => CMP-Neu5Ac => CMP-Neu5Gc (M00955)
Betaine metabolism, animals, betaine => glycine (M00974)
GDP-L-Fuc biosynthesis, GDP-Man => GDP-L-Fuc (M01016)
GPI-anchor remodeling (M00983)
UDP-GlcNAc biosynthesis, GlcNAc => UDP-GlcNAc (M01003)
GDP-Man biosynthesis, Man => GDP-Man (M01015)
GDP-Man biosynthesis, Fru-6P => GDP-Man (M01000)
C19-Steroid hormone biosynthesis, pregnenolone => testosterone => dihydrotestosterone (M00976)
